One subsystem of GCA_900447045.1 (dienerlab/2026_strain_course), a genome-scale metabolic model of an organism or community that the file does not name: 4 reactions and 5 genes.

- 2-Oxoglutarate + N-Acetylornithine ⇌ L-Glutamate + 2-Acetamido-5-oxopentanoate in the cytosol. N2-Acetyl-L-ornithine:2-oxoglutarate aminotransferase (EC 2.6.1.11), encoded by UAWH01000014_1_222.
- L-Glutamate + Acetyl-CoA → H+ + CoA + N-Acetyl-L-glutamate in the cytosol. Acetyl-CoA:L-glutamate N-acetyltransferase (EC 2.3.1.1), encoded by UAWH01000014_1_224 or UAWH01000014_1_226.
- ATP + N-Acetyl-L-glutamate ⇌ ADP + n-acetylglutamyl-phosphate in the cytosol. ATP:N-acetyl-L-glutamate 5-phosphotransferase (EC 2.7.2.8), encoded by UAWH01000014_1_223.
- Phosphate + NADP + 2-Acetamido-5-oxopentanoate ⇌ H+ + NADPH + n-acetylglutamyl-phosphate in the cytosol. N-acetyl-L-glutamate-5-semialdehyde:NADP+ 5-oxidoreductase (phosphrylating) (EC 1.2.1.38), encoded by UAWH01000014_1_225.

Genes: UAWH01000014_1_224, UAWH01000014_1_226, UAWH01000014_1_222, UAWH01000014_1_223, UAWH01000014_1_225

Subsystem: L-ornithine biosynthesis I